# Biosynthesis of cofactors - Agrobacterium cucumeris (part 1 of 2)
KEGG pathway acuc01240
Organism: Agrobacterium cucumeris (Prokaryotes > Bacteria > Alphaproteobacteria > Agrobacterium)
Genes are placed on KEGG's reference pathway by orthology. The organism may not use every step.
Class: Pathway map

[Tetrahydrofolate biosynthesis, GTP => THF (module M00126, complete in this genome)]
1. GTP => Formamidopyrimidine nucleoside triphosphate. GTP + H2O <=> Formamidopyrimidine nucleoside triphosphate (R00428, EC 3.5.4.16). Catalysed by GTP cyclohydrolase IA: folE (KZ699_07155).
2. Formamidopyrimidine nucleoside triphosphate => 2,5-Diaminopyrimidine nucleoside triphosphate. Formamidopyrimidine nucleoside triphosphate + H2O <=> 2,5-Diaminopyrimidine nucleoside triphosphate + Formate (R05046, EC 3.5.4.16). Catalysed by GTP cyclohydrolase IA: folE.
3. 2,5-Diaminopyrimidine nucleoside triphosphate <=> 2,5-Diamino-6-(5'-triphosphoryl-3',4'-trihydroxy-2'-oxopentyl)-amino-4-oxopyrimidine (R05048, EC 3.5.4.16). Catalysed by GTP cyclohydrolase IA: folE.
4. 2,5-Diamino-6-(5'-triphosphoryl-3',4'-trihydroxy-2'-oxopentyl)-amino-4-oxopyrimidine => 7,8-Dihydroneopterin 3'-triphosphate. 7,8-Dihydroneopterin 3'-triphosphate + H2O <=> 2,5-Diamino-6-(5'-triphosphoryl-3',4'-trihydroxy-2'-oxopentyl)-amino-4-oxopyrimidine (R04639, EC 3.5.4.16). Catalysed by GTP cyclohydrolase IA: folE.
5. 7,8-Dihydroneopterin 3'-triphosphate => Dihydroneopterin phosphate. Reaction R04638. No gene is listed for this step.
6. Dihydroneopterin phosphate => 7,8-Dihydroneopterin. Reaction R04621. No gene is listed for this step.
- Alternative to steps 5-6: 7,8-Dihydroneopterin 3'-triphosphate => 7,8-Dihydroneopterin. 7,8-Dihydroneopterin 3'-triphosphate + 3 H2O <=> 7,8-Dihydroneopterin + 3 Orthophosphate (R04620, EC 3.1.3.1). Catalysed by alkaline phosphatase: KZ699_21520.
7. 7,8-Dihydroneopterin => 6-(Hydroxymethyl)-7,8-dihydropterin. 7,8-Dihydroneopterin <=> Glycolaldehyde + 6-(Hydroxymethyl)-7,8-dihydropterin (R03504, EC 4.1.2.25). Catalysed by 7,8-dihydroneopterin aldolase/epimerase/oxygenase: folB (KZ699_05345).
8. 6-(Hydroxymethyl)-7,8-dihydropterin => 6-Hydroxymethyl-7,8-dihydropterin diphosphate. ATP + 6-(Hydroxymethyl)-7,8-dihydropterin <=> AMP + 6-Hydroxymethyl-7,8-dihydropterin diphosphate (R03503, EC 2.7.6.3). Catalysed by 2-amino-4-hydroxy-6-hydroxymethyldihydropteridine diphosphokinase: folK (KZ699_05350).
9. From the product of step 7: 6-(Hydroxymethyl)-7,8-dihydropterin => Dihydropteroate. 6-(Hydroxymethyl)-7,8-dihydropterin + 4-Aminobenzoate <=> Dihydropteroate + H2O (R03066, EC 2.5.1.15). Catalysed by dihydropteroate synthase: folP (KZ699_05340).
10. From the product of step 8: 6-Hydroxymethyl-7,8-dihydropterin diphosphate => Dihydropteroate. 6-Hydroxymethyl-7,8-dihydropterin diphosphate + 4-Aminobenzoate <=> Diphosphate + Dihydropteroate (R03067, EC 2.5.1.15). Catalysed by dihydropteroate synthase: folP.
11. Dihydropteroate => Dihydrofolate. ATP + Dihydropteroate + L-Glutamate <=> ADP + Orthophosphate + Dihydrofolate (R02237, EC 6.3.2.12, 6.3.2.17). Catalysed by dihydrofolate synthase / folylpolyglutamate synthase: KZ699_12875.
12. Dihydrofolate <=> Tetrahydrofolate. Tetrahydrofolate + NAD+ <=> Dihydrofolate + NADH + H+ (R00936, EC 1.5.1.3). Catalysed by dihydrofolate reductase: KZ699_08725. Alternatively: Tetrahydrofolate + NADP+ <=> Dihydrofolate + NADPH + H+ (R00939, EC 1.5.1.3). Catalysed by dihydrofolate reductase: KZ699_08725.

[Pyrimidine ribonucleotide biosynthesis, UMP => UDP/UTP,CDP/CTP (module M00052, complete in this genome)]
1. UMP <=> UDP. ATP + UMP <=> ADP + UDP (R00158, EC 2.7.4.22). Catalysed by uridylate kinase: pyrH (KZ699_05460).
2. UDP <=> UTP. ATP + UDP <=> ADP + UTP (R00156, EC 2.7.4.6). Catalysed by nucleoside-diphosphate kinase: ndk (KZ699_04230).
3. UTP => CTP. ATP + UTP + Ammonia <=> ADP + Orthophosphate + CTP (R00571, EC 6.3.4.2). Catalysed by CTP synthase: KZ699_06525. Alternatively: ATP + UTP + L-Glutamine + H2O <=> ADP + Orthophosphate + CTP + L-Glutamate (R00573, EC 6.3.4.2). Catalysed by CTP synthase: KZ699_06525.
4. CTP <=> CDP. ATP + CDP <=> ADP + CTP (R00570, EC 2.7.4.6). Catalysed by nucleoside-diphosphate kinase: ndk.

[NAD biosynthesis, aspartate => quinolinate => NAD (module M00115, complete in this genome)]
1. L-Aspartate => Iminoaspartate. L-Aspartate + Oxygen <=> Iminoaspartate + Hydrogen peroxide (R00481, EC 1.4.3.16). Catalysed by L-aspartate oxidase: KZ699_20810.
2. Iminoaspartate => Quinolinate. Quinolinate + 2 H2O + Orthophosphate <=> Iminoaspartate + Glycerone phosphate (R04292, EC 2.5.1.72). Catalysed by quinolinate synthase: nadA (KZ699_20815).
3. Quinolinate => Nicotinate D-ribonucleotide. Nicotinate D-ribonucleotide + Diphosphate + CO2 <=> Quinolinate + 5-Phospho-alpha-D-ribose 1-diphosphate (R03348, EC 2.4.2.19). Catalysed by nicotinate-nucleotide pyrophosphorylase (carboxylating): nadC (KZ699_20805).
4. Nicotinate D-ribonucleotide => Deamino-NAD+. ATP + Nicotinate D-ribonucleotide <=> Diphosphate + Deamino-NAD+ (R03005, EC 2.7.7.18). Catalysed by nicotinate-nucleotide adenylyltransferase: KZ699_12490.
5. Deamino-NAD+ => NAD+. ATP + Deamino-NAD+ + Ammonia <=> AMP + Diphosphate + NAD+ (R00189, EC 6.3.1.5). Catalysed by NAD+ synthase: KZ699_06720.

[Pantothenate biosynthesis, valine/L-aspartate => pantothenate (module M00119, complete in this genome)]
1. L-Valine <=> 3-Methyl-2-oxobutanoic acid. L-Valine + 2-Oxoglutarate <=> 3-Methyl-2-oxobutanoic acid + L-Glutamate (R01214, EC 2.6.1.42). Catalysed by branched-chain amino acid aminotransferase: KZ699_02970.
2. 3-Methyl-2-oxobutanoic acid => 2-Dehydropantoate. 5,10-Methylenetetrahydrofolate + 3-Methyl-2-oxobutanoic acid + H2O <=> Tetrahydrofolate + 2-Dehydropantoate (R01226, EC 2.1.2.11). Catalysed by 3-methyl-2-oxobutanoate hydroxymethyltransferase: panB (KZ699_17545).
3. 2-Dehydropantoate => (R)-Pantoate. (R)-Pantoate + NADP+ <=> 2-Dehydropantoate + NADPH + H+ (R02472, EC 1.1.1.169). Catalysed by 2-dehydropantoate 2-reductase: KZ699_14440.
4. New starting compound: L-Aspartate => beta-Alanine. L-Aspartate <=> beta-Alanine + CO2 (R00489, EC 4.1.1.11). Catalysed by aspartate 1-decarboxylase: KZ699_14685, KZ699_26170.
5. (R)-Pantoate + beta-Alanine => Pantothenate. ATP + (R)-Pantoate + beta-Alanine <=> AMP + Diphosphate + Pantothenate (R02473, EC 6.3.2.1). Catalysed by pantoate--beta-alanine ligase: panC (KZ699_17540).

[Coenzyme A biosynthesis, pantothenate => CoA (module M00120, complete in this genome)]
1. Pantothenate => D-4'-Phosphopantothenate. ATP + Pantothenate <=> ADP + D-4'-Phosphopantothenate (R03018, EC 2.7.1.33). Catalysed by type I pantothenate kinase: coaA (KZ699_12955).
2. D-4'-Phosphopantothenate => (R)-4'-Phosphopantothenoyl-L-cysteine. CTP + D-4'-Phosphopantothenate + L-Cysteine <=> CMP + Diphosphate + (R)-4'-Phosphopantothenoyl-L-cysteine (R04231, EC 6.3.2.5). Catalysed by phosphopantothenoylcysteine decarboxylase / phosphopantothenate---cysteine ligase: coaBC (KZ699_14300).
3. (R)-4'-Phosphopantothenoyl-L-cysteine => Pantetheine 4'-phosphate. (R)-4'-Phosphopantothenoyl-L-cysteine <=> Pantetheine 4'-phosphate + CO2 (R03269, EC 4.1.1.36). Catalysed by phosphopantothenoylcysteine decarboxylase / phosphopantothenate---cysteine ligase: coaBC.
4. Pantetheine 4'-phosphate => Dephospho-CoA. ATP + Pantetheine 4'-phosphate <=> Diphosphate + Dephospho-CoA (R03035, EC 2.7.7.3). Catalysed by pantetheine-phosphate adenylyltransferase: coaD (KZ699_06840).
5. Dephospho-CoA => CoA. ATP + Dephospho-CoA <=> ADP + CoA (R00130, EC 2.7.1.24). Catalysed by dephospho-CoA kinase: coaE (KZ699_12790).

[Biotin biosynthesis, pimeloyl-ACP/CoA => biotin (module M00123, complete in this genome)]
1. Pimeloyl-[acyl-carrier protein] => 8-Amino-7-oxononanoate. Pimeloyl-[acyl-carrier protein] + L-Alanine <=> 8-Amino-7-oxononanoate + Acyl-carrier protein + CO2 (R10124, EC 2.3.1.47). Catalysed by 8-amino-7-oxononanoate synthase: KZ699_20355.
2. New starting compound: Pimeloyl-CoA => 8-Amino-7-oxononanoate. Pimeloyl-CoA + L-Alanine <=> 8-Amino-7-oxononanoate + CoA + CO2 (R03210, EC 2.3.1.47). Catalysed by 8-amino-7-oxononanoate synthase: KZ699_20355.
3. 8-Amino-7-oxononanoate => 7,8-Diaminononanoate. S-Adenosyl-L-methionine + 8-Amino-7-oxononanoate <=> S-Adenosyl-4-methylthio-2-oxobutanoate + 7,8-Diaminononanoate (R03231, EC 2.6.1.62). Catalysed by adenosylmethionine---8-amino-7-oxononanoate aminotransferase: KZ699_20365.
4. 7,8-Diaminononanoate => Dethiobiotin. ATP + 7,8-Diaminononanoate + CO2 <=> ADP + Orthophosphate + Dethiobiotin (R03182, EC 6.3.3.3). Catalysed by dethiobiotin synthetase: bioD (KZ699_20360).
5. Dethiobiotin => Biotin. Dethiobiotin + Sulfur donor + 2 S-Adenosyl-L-methionine + 2 e- + 2 H+ <=> Biotin + 2 L-Methionine + 2 5'-Deoxyadenosine (R01078, EC 2.8.1.6). Catalysed by biotin synthase: bioB (KZ699_20350).

[Molybdenum cofactor biosynthesis, GTP => molybdenum cofactor (module M00880, complete in this genome)]
1. GTP => (8S)-3',8-Cyclo-7,8-dihydroguanosine 5'-triphosphate. GTP + S-Adenosyl-L-methionine + Reduced acceptor <=> (8S)-3',8-Cyclo-7,8-dihydroguanosine 5'-triphosphate + 5'-Deoxyadenosine + L-Methionine + Acceptor (R09394, EC 4.1.99.22). Catalysed by GTP 3',8-cyclase: moaA (KZ699_06895).
2. (8S)-3',8-Cyclo-7,8-dihydroguanosine 5'-triphosphate => Precursor Z. (8S)-3',8-Cyclo-7,8-dihydroguanosine 5'-triphosphate + H2O <=> Precursor Z + Diphosphate (R11372, EC 4.6.1.17). Catalysed by cyclic pyranopterin monophosphate synthase: moaC (KZ699_06865).
3. Precursor Z => Molybdopterin. Precursor Z + 2 Thiocarboxy-[sulfur-carrier protein] <=> Molybdopterin + 2 Sulfur-carrier protein (R09395, EC 2.8.1.12). Catalysed by molybdopterin synthase catalytic subunit: KZ699_04250.
4. Molybdopterin => Adenylated molybdopterin. ATP + Molybdopterin <=> Diphosphate + Adenylated molybdopterin (R09726, EC 2.7.7.75). Catalysed by molybdopterin adenylyltransferase: moaB (KZ699_01645).
5. Adenylated molybdopterin => Molybdoenzyme molybdenum cofactor. Adenylated molybdopterin + Molybdate <=> Molybdoenzyme molybdenum cofactor + AMP + H2O (R09735, EC 2.10.1.1). Catalysed by molybdopterin molybdotransferase: KZ699_06870.

[Adenine ribonucleotide biosynthesis, IMP => ADP,ATP (module M00049, complete in this genome)]
1. IMP => N6-(1,2-Dicarboxyethyl)-AMP. GTP + IMP + L-Aspartate <=> GDP + Orthophosphate + N6-(1,2-Dicarboxyethyl)-AMP (R01135, EC 6.3.4.4). Catalysed by adenylosuccinate synthase: KZ699_10660.
2. N6-(1,2-Dicarboxyethyl)-AMP => AMP. N6-(1,2-Dicarboxyethyl)-AMP <=> Fumarate + AMP (R01083, EC 4.3.2.2). Catalysed by adenylosuccinate lyase: purB (KZ699_07775).
3. AMP => ADP. ATP + AMP <=> 2 ADP (R00127, EC 2.7.4.3). Catalysed by adenylate kinase: KZ699_08190, KZ699_26055.
4. ADP => ATP. ATP + NDP <=> ADP + Nucleoside triphosphate (R00331, EC 2.7.4.6). Catalysed by nucleoside-diphosphate kinase: ndk.

[Lipoic acid biosynthesis, plants and bacteria, octanoyl-ACP => dihydrolipoyl-E2/H (module M00881, complete in this genome)]
1. Octanoyl-[acp] => [Lipoyl-carrier protein E2]-N6-octanoyl-L-lysine. Octanoyl-[acp] + Lipoyl-carrier protein E2 <=> [Lipoyl-carrier protein E2]-N6-octanoyl-L-lysine + Acyl-carrier protein (R12427, EC 2.3.1.181). Catalysed by lipoyl(octanoyl) transferase: lipB (KZ699_06245).
2. [Lipoyl-carrier protein E2]-N6-octanoyl-L-lysine => Enzyme N6-(dihydrolipoyl)lysine. [Lipoyl-carrier protein E2]-N6-octanoyl-L-lysine + [Fe-S] cluster scaffold protein carrying a [4Fe-4S]2+ cluster + 2 S-Adenosyl-L-methionine + 2 Reduced [2Fe-2S] ferredoxin + 8 H+ <=> Enzyme N6-(dihydrolipoyl)lysine + [Fe-S] cluster scaffold protein + 2 Hydrogen sulfide + 4 Fe2+ + 2 L-Methionine + 2 5'-Deoxyadenosine + 2 Oxidized [2Fe-2S] ferredoxin (R12423, EC 2.8.1.8). Catalysed by lipoyl synthase: lipA (KZ699_05590).
3. From the substrate of step 1: Octanoyl-[acp] => [Glycine cleavage system H]-N6-octanoyl-L-lysine. Octanoyl-[acp] + Glycine cleavage system H <=> [Glycine cleavage system H]-N6-octanoyl-L-lysine + Acyl-carrier protein (R12428, EC 2.3.1.181). Catalysed by lipoyl(octanoyl) transferase: lipB.
4. [Glycine cleavage system H]-N6-octanoyl-L-lysine => Dihydrolipoylprotein. [Glycine cleavage system H]-N6-octanoyl-L-lysine + [Fe-S] cluster scaffold protein carrying a [4Fe-4S]2+ cluster + 2 S-Adenosyl-L-methionine + 2 Reduced [2Fe-2S] ferredoxin + 8 H+ <=> Dihydrolipoylprotein + [Fe-S] cluster scaffold protein + 2 Hydrogen sulfide + 4 Fe2+ + 2 L-Methionine + 2 5'-Deoxyadenosine + 2 Oxidized [2Fe-2S] ferredoxin (R12424, EC 2.8.1.8). Catalysed by lipoyl synthase: lipA.

[Glutathione biosynthesis, glutamate => glutathione (module M00118, complete in this genome)]
1. L-Glutamate => gamma-L-Glutamyl-L-cysteine. ATP + L-Glutamate + L-Cysteine <=> ADP + Orthophosphate + gamma-L-Glutamyl-L-cysteine (R00894, EC 6.3.2.2). Catalysed by glutamate---cysteine ligase: KZ699_01775.
2. gamma-L-Glutamyl-L-cysteine => Glutathione. ATP + gamma-L-Glutamyl-L-cysteine + Glycine <=> ADP + Orthophosphate + Glutathione (R00497, EC 6.3.2.3). Catalysed by glutathione synthase: gshB (KZ699_14270).

[Cobalamin biosynthesis, anaerobic, uroporphyrinogen III => sirohydrochlorin => cobyrinate a,c-diamide (module M00924, partly present)]
1. Uroporphyrinogen III => Precorrin 2. 2 S-Adenosyl-L-methionine + Uroporphyrinogen III <=> 2 S-Adenosyl-L-homocysteine + Precorrin 2 (R03194, EC 2.1.1.107). Catalysed by uroporphyrin-III C-methyltransferase / precorrin-2 dehydrogenase / sirohydrochlorin ferrochelatase: cysG (KZ699_05680), cysG (KZ699_19680); uroporphyrin-III C-methyltransferase: cobA (KZ699_12570).
2. Precorrin 2 => Sirohydrochlorin. Precorrin 2 + NAD+ <=> Sirohydrochlorin + NADH + H+ (R03947, EC 1.3.1.76). Catalysed by uroporphyrin-III C-methyltransferase / precorrin-2 dehydrogenase / sirohydrochlorin ferrochelatase: cysG.
3. Sirohydrochlorin => Cobalt-sirohydrochlorin. Reaction R05807. No gene is listed for this step.
4. Cobalt-sirohydrochlorin => Cobalt-factor III. Cobalt-sirohydrochlorin + S-Adenosyl-L-methionine <=> Cobalt-factor III + S-Adenosyl-L-homocysteine (R05808, EC 2.1.1.151). Catalysed by precorrin-2/cobalt-factor-2 C20-methyltransferase: KZ699_12605.
5. Cobalt-factor III => Cobalt-precorrin 4. S-Adenosyl-L-methionine + Cobalt-factor III + Reduced acceptor <=> S-Adenosyl-L-homocysteine + Cobalt-precorrin 4 + Acceptor (R11580, EC 2.1.1.272). Catalysed by precorrin-3B C17-methyltransferase / cobalt-factor III methyltransferase: KZ699_12600.
6. Cobalt-precorrin 4 => Cobalt-precorrin 5A. Cobalt-precorrin 4 + S-Adenosyl-L-methionine <=> Cobalt-precorrin 5A + S-Adenosyl-L-homocysteine (R05810, EC 2.1.1.271). Catalysed by precorrin-4/cobalt-precorrin-4 C11-methyltransferase: cobM (KZ699_12580).
7. Cobalt-precorrin 5A => Cobalt-precorrin 5B. Cobalt-precorrin 5A + H2O <=> Cobalt-precorrin 5B + Acetaldehyde (R07772, EC 3.7.1.12). Catalysed by cobalt-precorrin 5A hydrolase: KZ699_12585.
8. Cobalt-precorrin 5B => Cobalt-precorrin 6. Cobalt-precorrin 5B + S-Adenosyl-L-methionine <=> Cobalt-precorrin 6 + S-Adenosyl-L-homocysteine (R07773, EC 2.1.1.195). Catalysed by cobalt-precorrin-5B (C1)-methyltransferase: KZ699_12575.
9. Cobalt-precorrin 6 => Cobalt-dihydro-precorrin 6. Cobalt-precorrin 6 + NADH + H+ <=> Cobalt-dihydro-precorrin 6 + NAD+ (R05812, EC 1.3.1.106). Catalysed by precorrin-6A/cobalt-precorrin-6A reductase: KZ699_12595.
10. Cobalt-dihydro-precorrin 6 => Cobalt-precorrin 7. Cobalt-dihydro-precorrin 6 + S-Adenosyl-L-methionine <=> Cobalt-precorrin 7 + S-Adenosyl-L-homocysteine + CO2 (R07774, EC 2.1.1.196). Catalysed by precorrin-6B C5,15-methyltransferase / cobalt-precorrin-6B C5,C15-methyltransferase: cbiE (KZ699_12590).
11. Cobalt-precorrin 7 => Cobalt-precorrin 8. Cobalt-precorrin 7 + S-Adenosyl-L-methionine <=> Cobalt-precorrin 8 + S-Adenosyl-L-homocysteine (R07775, EC 2.1.1.289). Catalysed by precorrin-6B C5,15-methyltransferase / cobalt-precorrin-6B C5,C15-methyltransferase: cbiE.
12. Cobalt-precorrin 8 <=> Cobyrinate (R05814, EC 5.4.99.60). Catalysed by precorrin-8X/cobalt-precorrin-8 methylmutase: KZ699_12610.
13. Cobyrinate => Cob(II)yrinate a,c diamide. Cobyrinate + 2 L-Glutamine + 2 ATP + 2 H2O <=> Cob(II)yrinate a,c diamide + 2 L-Glutamate + 2 ADP + 2 Orthophosphate (R05815, EC 6.3.5.11). Catalysed by cobyrinic acid a,c-diamide synthase: KZ699_12565.

[Heme biosynthesis, plants and bacteria, glutamate => heme (module M00121, partly present)]
1. L-Glutamate => L-Glutamyl-tRNA(Glu). tRNA(Glu) + L-Glutamate + ATP <=> L-Glutamyl-tRNA(Glu) + Diphosphate + AMP (R05578, EC 6.1.1.17). Catalysed by glutamyl-tRNA synthetase: gltX (KZ699_15675).
2. L-Glutamyl-tRNA(Glu) => (S)-4-Amino-5-oxopentanoate. Reaction R04109. No gene is listed for this step.
3. (S)-4-Amino-5-oxopentanoate => 5-Aminolevulinate. 5-Aminolevulinate <=> (S)-4-Amino-5-oxopentanoate (R02272, EC 5.4.3.8). Catalysed by glutamate-1-semialdehyde 2,1-aminomutase: KZ699_05895, KZ699_24930.
4. 5-Aminolevulinate => Porphobilinogen. 2 5-Aminolevulinate <=> Porphobilinogen + 2 H2O (R00036, EC 4.2.1.24). Catalysed by porphobilinogen synthase: hemB (KZ699_04460).
5. Porphobilinogen => Hydroxymethylbilane. 4 Porphobilinogen + H2O <=> Hydroxymethylbilane + 4 Ammonia (R00084, EC 2.5.1.61). Catalysed by hydroxymethylbilane synthase: hemC (KZ699_11870).
6. Hydroxymethylbilane => Uroporphyrinogen III. Hydroxymethylbilane <=> Uroporphyrinogen III + H2O (R03165, EC 4.2.1.75). Catalysed by uroporphyrinogen-III synthase: KZ699_11875.
7. Uroporphyrinogen III => Coproporphyrinogen III. Uroporphyrinogen III <=> Coproporphyrinogen III + 4 CO2 (R03197, EC 4.1.1.37). Catalysed by uroporphyrinogen decarboxylase: hemE (KZ699_12770).
8. Coproporphyrinogen III => Protoporphyrinogen IX. Coproporphyrinogen III + Oxygen <=> Protoporphyrinogen IX + 2 CO2 + 2 H2O (R03220, EC 1.3.3.3). Catalysed by coproporphyrinogen III oxidase: hemF (KZ699_09680). Alternatively: Coproporphyrinogen III + 2 S-Adenosyl-L-methionine <=> Protoporphyrinogen IX + 2 CO2 + 2 L-Methionine + 2 5'-Deoxyadenosine (R06895, EC 1.3.98.3). Catalysed by oxygen-independent coproporphyrinogen III oxidase: hemN (KZ699_06435).
9. Protoporphyrinogen IX => Protoporphyrin. Protoporphyrinogen IX + 3 Acceptor <=> Protoporphyrin + 3 Reduced acceptor (R12605, EC 1.3.99.-). Catalysed by protoporphyrinogen IX oxidase: hemJ (KZ699_12765).
10. Protoporphyrin => Heme. Protoporphyrin + Fe2+ <=> Heme + 2 H+ (R00310, EC 4.98.1.1). Catalysed by protoporphyrin/coproporphyrin ferrochelatase: hemH (KZ699_18725).

[Cobalamin biosynthesis, aerobic, uroporphyrinogen III => precorrin 2 => cobyrinate a,c-diamide (module M00925, partly present)]
1. Uroporphyrinogen III => Precorrin 2. Reaction R03194 (cysG, cobA), as in step 1 of module M00924.
2. Precorrin 2 => Precorrin 3A. S-Adenosyl-L-methionine + Precorrin 2 <=> S-Adenosyl-L-homocysteine + Precorrin 3A + H+ (R03948, EC 2.1.1.130). Catalysed by precorrin-2/cobalt-factor-2 C20-methyltransferase: KZ699_12605.
3. Precorrin 3A => Precorrin 3B. Precorrin 3A + Oxygen + NADH + H+ <=> Precorrin 3B + NAD+ + H2O (R05217, EC 1.14.13.83). Catalysed by precorrin-3B synthase: cobG (KZ699_12615).
4. Precorrin 3B => Precorrin 4. S-Adenosyl-L-methionine + Precorrin 3B <=> S-Adenosyl-L-homocysteine + Precorrin 4 (R05180, EC 2.1.1.131). Catalysed by precorrin-3B C17-methyltransferase / cobalt-factor III methyltransferase: KZ699_12600.
5. Precorrin 4 => Precorrin 5. S-Adenosyl-L-methionine + Precorrin 4 <=> S-Adenosyl-L-homocysteine + Precorrin 5 (R05181, EC 2.1.1.133). Catalysed by precorrin-4/cobalt-precorrin-4 C11-methyltransferase: cobM.
6. Precorrin 5 => Precorrin 6X. Reaction R05219. No gene is listed for this step.
7. Precorrin 6X => Precorrin 6Y. Precorrin 6Y + NADP+ <=> Precorrin 6X + NADPH + H+ (R05150, EC 1.3.1.54). Catalysed by precorrin-6A/cobalt-precorrin-6A reductase: KZ699_12595.
8. Precorrin 6Y => Precorrin 8X. 2 S-Adenosyl-L-methionine + Precorrin 6Y <=> 2 S-Adenosyl-L-homocysteine + Precorrin 8X + CO2 (R05149, EC 2.1.1.132). Catalysed by precorrin-6B C5,15-methyltransferase / cobalt-precorrin-6B C5,C15-methyltransferase: cbiE.
9. Precorrin 8X <=> Hydrogenobyrinate (R05177, EC 5.4.99.61). Catalysed by precorrin-8X/cobalt-precorrin-8 methylmutase: KZ699_12610.
10. Hydrogenobyrinate => Hydrogenobyrinate a,c diamide. Hydrogenobyrinate + 2 L-Glutamine + 2 ATP + 2 H2O <=> Hydrogenobyrinate a,c diamide + 2 Orthophosphate + 2 L-Glutamate + 2 ADP (R05224, EC 6.3.5.9). Catalysed by cobyrinic acid a,c-diamide synthase: KZ699_12565.
11. Hydrogenobyrinate a,c diamide => Cob(II)yrinate a,c diamide. Hydrogenobyrinate a,c diamide + Cobalt ion + ATP + H2O <=> Cob(II)yrinate a,c diamide + Orthophosphate + ADP + H+ (R05227, EC 6.6.1.2). Catalysed by cobaltochelatase CobN: cobN (KZ699_12620); cobaltochelatase CobS: cobS (KZ699_18185); cobaltochelatase CobT: cobT (KZ699_18180).

[Cobalamin biosynthesis, cobyrinate a,c-diamide => cobalamin (module M00122, partly present)]
1. Cob(II)yrinate a,c diamide => Adenosyl cobyrinate a,c diamide. 2 ATP + 2 Cob(II)yrinate a,c diamide + [Reduced NADPH---hemoprotein reductase] <=> 2 Triphosphate + 2 Adenosyl cobyrinate a,c diamide + [Oxidized NADPH---hemoprotein reductase] (R12184, EC 2.5.1.17). Catalysed by cob(I)alamin adenosyltransferase: KZ699_18030; cob(I)alamin adenosyltransferase: cobO (KZ699_12635).
2. Adenosyl cobyrinate a,c diamide => Adenosyl cobyrinate hexaamide. Adenosyl cobyrinate a,c diamide + 4 L-Glutamine + 4 ATP + 4 H2O <=> Adenosyl cobyrinate hexaamide + 4 L-Glutamate + 4 Orthophosphate + 4 ADP (R05225, EC 6.3.5.10). Catalysed by adenosylcobyric acid synthase: KZ699_12640.
3. Adenosyl cobyrinate hexaamide => Adenosyl cobinamide. ATP + Adenosyl cobyrinate hexaamide + (R)-1-Aminopropan-2-ol <=> ADP + Orthophosphate + Adenosyl cobinamide (R07302, EC 6.3.1.10). Catalysed by cobalamin biosynthesis protein CobC: cobD (KZ699_12650); adenosylcobinamide-phosphate synthase: cbiB (KZ699_12645).
4. Adenosyl cobinamide => Adenosyl cobinamide phosphate. Adenosyl cobinamide + ATP <=> Adenosyl cobinamide phosphate + ADP (R05221, EC 2.7.1.156). Catalysed by adenosylcobinamide kinase / adenosylcobinamide-phosphate guanylyltransferase: cobU (KZ699_06185). Alternatively: Adenosyl cobinamide + GTP <=> Adenosyl cobinamide phosphate + GDP (R06558, EC 2.7.1.156). Catalysed by adenosylcobinamide kinase / adenosylcobinamide-phosphate guanylyltransferase: cobU.
- Alternative to steps 3-4: Adenosyl cobyrinate hexaamide => Adenosyl cobinamide phosphate. Adenosyl cobyrinate hexaamide + D-1-Aminopropan-2-ol O-phosphate + ATP <=> Adenosyl cobinamide phosphate + ADP + Orthophosphate (R06529, EC 6.3.1.10). Catalysed by cobalamin biosynthesis protein CobC: cobD; adenosylcobinamide-phosphate synthase: cbiB.
5. Adenosyl cobinamide phosphate => Adenosine-GDP-cobinamide. Adenosyl cobinamide phosphate + GTP <=> Adenosine-GDP-cobinamide + Diphosphate (R05222, EC 2.7.7.62). Catalysed by adenosylcobinamide kinase / adenosylcobinamide-phosphate guanylyltransferase: cobU.
6. New starting compound: Dimethylbenzimidazole => N1-(5-Phospho-alpha-D-ribosyl)-5,6-dimethylbenzimidazole. Nicotinate D-ribonucleotide + Dimethylbenzimidazole <=> Nicotinate + N1-(5-Phospho-alpha-D-ribosyl)-5,6-dimethylbenzimidazole + H+ (R04148, EC 2.4.2.21). Catalysed by nicotinate-nucleotide--dimethylbenzimidazole phosphoribosyltransferase: cobT (KZ699_08015).
7. N1-(5-Phospho-alpha-D-ribosyl)-5,6-dimethylbenzimidazole => alpha-Ribazole. Reaction R04594. No gene is listed for this step.
8. Adenosine-GDP-cobinamide + alpha-Ribazole => Cobamide coenzyme. Cobamide coenzyme + GMP <=> Adenosine-GDP-cobinamide + alpha-Ribazole (R05223, EC 2.7.8.26). Catalysed by adenosylcobinamide-GDP ribazoletransferase: KZ699_08020.

[Riboflavin biosynthesis, plants and bacteria, GTP => riboflavin/FMN/FAD (module M00125, partly present)]
1. GTP => 2,5-Diamino-6-(5-phospho-D-ribosylamino)pyrimidin-4(3H)-one. GTP + 4 H2O <=> Formate + 2,5-Diamino-6-(5-phospho-D-ribosylamino)pyrimidin-4(3H)-one + 2 Orthophosphate (R00425, EC 3.5.4.25). Catalysed by GTP cyclohydrolase II: ribA (KZ699_24470); 3,4-dihydroxy 2-butanone 4-phosphate synthase / GTP cyclohydrolase II: ribA (KZ699_24470), ribB (KZ699_02270).
